Organism: Saccharomyces cerevisiae
Category: Metabolic

Summary:
The biosynthesis of cardiolipin (CL) begins in the endoplasmic reticulum. Glycerone phosphate interacts with an NADPH resulting in the release of NADP and glycerol 3-phosphate. Glycerol 3-phosphate reacts with glycerol-3-phosphate O-acyltransferase resulting in the release of 1-acyl-sn-glycerol 3-phosphate (lysophosphatidic acid or LysoPA). The resulting compound reacts with an acyl-CoA via lysophosphatidate acyltransferase, resulting in the release of a phosphatidic acid (PA or 1,2-diacyl-sn-glycerol 3-phosphate). Phosphatidic acid is transported to the mitochondrial outer membrane. Once in, it gets transported into the mitochondrial inner membrane. The phosphatidic acid reacts with cytidine triphosphate through a phosphatidate cytidyltransferase resulting in the release of a CDP-diacylglycerol (CDP-DG). The resulting compound reacts with a glycerol 3-phosphate through a CDP-diacylglycerol-glycerol-3-phosphate 3-phosphatidyltransferase resulting in the release of cytidine monophosphate and phosphatidylglycerophosphate (PGP). PGP reacts with phosphatidylglycerophosphatase GEP4 resulting in the release of phosphatidylglycerol (PG). PG reacts with a CDP-DG through a cardiolipin synthase resulting in the release of CL and cytidine monophosphate. Cardiolipin remodelling begins with the removal of an acyl chain to form 1-monolysocardiolipin (1-MLCL) via the lipase Cld1p. This is followed by the enzyme Taz1p transferring an acyl chain from a phospholipid (e.g. phosphatidylcholine) to reform cardiolipin.

Reactions:
1. Hydrogen Ion + Glycerone phosphate + NADPH => NADP + Glycerol 3-phosphate
2. (2E)-Hexadecenoyl-CoA + Glycerol 3-phosphate => Coenzyme A + 1-palmitoylglycerol 3-phosphate; catalyst: Glycerol-3-phosphate O-acyltransferase (GPT2, SCT1)
3. Palmityl-CoA + 1-palmitoylglycerol 3-phosphate => Coenzyme A + PA(14:1(9Z)/15:1(9Z)); catalyst: oleoyl-CoA: lysophosphatidate acyltransferase (LOA1, ALE1, TGL4, SLC1, TGL5)
4. Transport: PA(14:1(9Z)/15:1(9Z)) [Mitochondrial Outer Membrane] => PA(14:1(9Z)/15:1(9Z)) [Inner Membrane]; transporter: Ups1/Mdm35p heterodimer (UPS1, MDM35)
5. Transport: PA(14:1(9Z)/15:1(9Z)) [Endoplasmic Reticulum] => PA(14:1(9Z)/15:1(9Z)) [Mitochondrial Outer Membrane]; transporter: ERMES COMPLEX (MMM1, MDM12, MDM10, MDM34)
6. Cytidine triphosphate + PA(14:1(9Z)/15:1(9Z)) + Hydrogen Ion => Pyrophosphate + CDP-DG(14:1(9Z)/15:1(9Z)); catalyst: Phosphatidate cytidylyltransferase (CDS1, TAM41); EC 2.7.7.41
7. Glycerol 3-phosphate + CDP-DG(14:1(9Z)/15:1(9Z)) => Cytidine monophosphate + PGP(16:0/16:0) + Hydrogen Ion; catalyst: CDP-diacylglycerol--glycerol-3-phosphate 3-phosphatidyltransferase (PGS1); EC 2.7.8.5
8. Water + PGP(16:0/16:0) => PG(16:0/16:0) + Phosphate; catalyst: Phosphatidylglycerophosphatase GEP4, mitochondrial (GEP4); EC 3.1.3.27
9. CDP-DG(15:1(11Z)/16:1(11Z)) + PG(16:0/16:0) => Cytidine monophosphate + Hydrogen Ion + CL(14:1(9Z)/15:1(9Z)/15:1(11Z)/16:1(11Z)); catalyst: Cardiolipin synthase (CMP-forming) (CRD1); EC 2.7.8.41
10. CL(14:1(9Z)/15:1(9Z)/15:1(11Z)/16:1(11Z)) => CL(14:1(9Z)/15:1(9Z)/15:1(11Z)/16:1(11Z)) (the change is not specified)
11. CL(14:1(9Z)/15:1(9Z)/15:1(11Z)/16:1(11Z)) => 1-MLCL(0:0/16:0/16:0/16:0); catalyst: lipase Cldp1 (CENPK1137D_3078)
12. 1-MLCL(0:0/16:0/16:0/16:0) => 2-MLCL(16:0/16:0/16:0/0:0)
13. 2-MLCL(16:0/16:0/16:0/0:0) => 2-MLCL(16:0/16:0/16:0/0:0) (the change is not specified)
14. 2-MLCL(16:0/16:0/16:0/0:0) => CL(14:1(9Z)/15:1(9Z)/15:1(11Z)/16:1(11Z)); catalyst: transacylase Taz1p (CENPK1137D_1833)

Proteins:
Glycerol-3-phosphate O-acyltransferase 2 (GPT2, P36148); Glycerol-3-phosphate O-acyltransferase 1 (SCT1, P32784); acyl-CoA:lyso-phospholipid acyltransferase (ALE1, Q08548); Probable 1-acyl-sn-glycerol-3-phosphate acyltransferase (SLC1, P33333); Lipase 4 (TGL4, P36165); Lysophosphatidic acid:oleoyl-CoA acyltransferase 1 (LOA1, Q06508); Lipase 5 (TGL5, Q12043); CDP-diacylglycerol--glycerol-3-phosphate 3-phosphatidyltransferase (PGS1, P25578); Phosphatidate cytidylyltransferase, mitochondrial (TAM41, P53230); Phosphatidylglycerophosphatase GEP4, mitochondrial (GEP4, P38812); Protein UPS1, mitochondrial (UPS1, Q05776); Mitochondrial distribution and morphology protein 34 (MDM34, P53083); Phosphatidate cytidylyltransferase (CDS1, P38221); Mitochondrial distribution and morphology protein 35 (MDM35, O60200); Maintenance of mitochondrial morphology protein 1 (MMM1, P41800); Mitochondrial distribution and morphology protein 10 (MDM10, P18409); Mitochondrial distribution and morphology protein 12 (MDM12, Q92328); Cardiolipin synthase (CMP-forming) (CRD1, Q07560); lipase Cldp1 (CENPK1137D_3078, N1P9W4); transacylase Taz1p (CENPK1137D_1833, N1NWI7)

Metabolites:
(2E)-Hexadecenoyl-CoA; 1-MLCL(0:0/16:0/16:0/16:0); 1-palmitoylglycerol 3-phosphate; 2-MLCL(16:0/16:0/16:0/0:0); CDP-DG(14:1(9Z)/15:1(9Z)); CDP-DG(15:1(11Z)/16:1(11Z)); CL(14:1(9Z)/15:1(9Z)/15:1(11Z)/16:1(11Z)); Coenzyme A; Cytidine monophosphate; Cytidine triphosphate; Glycerol 3-phosphate; Glycerone phosphate; Hydrogen Ion; NADP; NADPH; PA(14:1(9Z)/15:1(9Z)); PG(16:0/16:0); PGP(16:0/16:0); Palmityl-CoA; Phosphate; Pyrophosphate; Water

Pathway: Cardiolipin Biosynthesis CL(14:1(9Z)/15:1(9Z)/15:1(11Z)/16:1(11Z)) (SMP0010043, PW010901)